AGORA2 Helicobacter pylori Cuz20: Vitamin B12 metabolism
Organism: Helicobacter pylori Cuz20
12 reactions and 2 genes.
Reactions are grouped by the subsystem they have in other AGORA2 strains.

- ATP + Cobinamide + H+ <-> Adenosyl cobinamide + triphosphate(5-) in the cytoplasm. Cobinamide adenyltransferase (EC 2.5.1.17), no gene assigned. MetaNetX MNXR81868.
- Adenosyl cobinamide + ATP -> Adenosyl cobinamide phosphate + ADP + H+ in the cytoplasm. Adenosyl cobinamide kinase (EC 2.7.1.156), no gene assigned. MetaNetX MNXR81559.
- Adenosyl cobinamide phosphate + GTP + H+ -> Adenosine-GDP-cobinamide + Diphosphate in the cytoplasm. Adenosyl cobinamide phosphate guanyltransferase (EC 2.7.1.156), no gene assigned. MetaNetX MNXR356.
- Adenosine-GDP-cobinamide + N1-(alpha-D-ribosyl)-5,6-dimethylbenzimidazole -> Adenosylcobalamin + GMP + H+ in the cytoplasm. Adenosylcobalamin 5-phosphate synthase (EC 3.1.3.73), no gene assigned. MetaNetX MNXR81563.
- cobalt-precorrin 8 <-> Cobyrinate in the cytoplasm. precorrin-8X methylmutase (EC 5.4.1.2), encoded by HPCU_RS06370. MetaNetX MNXR82041.
- 2 S-Adenosyl-L-methionine + Coproporphyrinogen III -> 2 CO2 + 2 5-Deoxyadenosine + 2 L-methionine + Protoporphyrinogen IX in the cytoplasm. Oxygen Independent coproporphyrinogen-III oxidase (EC 1.3.99.22), encoded by HPCU_RS03465. MetaNetX MNXR1273.
- 3 Fumarate + Protoporphyrinogen IX -> Protoporphyrin + 3 Succinate in the cytoplasm. protoporphyrinogen oxidase (anaerobic) (EC 1.3.3.4), no gene assigned. MetaNetX MNXR69778.
- H+ + Precorrin 8 -> Hydrogenobyrinate in the cytoplasm. precorrin-8X methylmutase (EC 5.4.1.2), encoded by HPCU_RS06370. MetaNetX MNXR83577.
- N1-(5-Phospho-alpha-D-ribosyl)-5,6-dimethylbenzimidazole + H2O -> phosphate + N1-(alpha-D-ribosyl)-5,6-dimethylbenzimidazole in the cytoplasm. alpha-ribazole 5-phosphate phosphatase (EC 3.1.3.-), no gene assigned. MetaNetX MNXR4671.
- 2 S-Adenosyl-L-methionine + Uroporphyrinogen III -> 2 S-Adenosyl-L-homocysteine + dihydrosirohydrochlorin + H+ in the cytoplasm. uroporphyrinogen methyltransferase (EC 2.1.1.107), no gene assigned. MetaNetX MNXR5286.
- dihydrosirohydrochlorin + NAD+ -> H+ + NADH + sirohydrochlorin in the cytoplasm. sirohydrochlorin dehydrogenase (NAD) (EC 1.3.1.76, 2.1.1.107), no gene assigned. MetaNetX MNXR69898.
- Fe2+ + sirohydrochlorin -> 3 H+ + Siroheme in the cytoplasm. sirohydrochlorin ferrochelatase (EC 2.1.1.107, 1.3.1.76, 4.99.1.4), no gene assigned. MetaNetX MNXR69900.

Genes: HPCU_RS06370, HPCU_RS03465